Glycerolipid metabolism in Veillonella infantium
Subsystem of 1911679.3 (emmamglass/ProbioticsAndWomensHealth), a genome-scale metabolic model of Veillonella infantium. It holds 7 reactions and 8 genes.
The model file names no subsystems; reactions are grouped by the subsystem or pathway that their identifiers have in BiGG, VMH, KEGG or MetaCyc, so a group may be only a fragment of its pathway.
Identifiers like cno:NT01CX_1239 are KEGG genes, often of other species, which seem to stand in for this genome's matching genes.

- NAD + Glycerol ⇌ Glycerone + NADH + H+ in the cytosol. Glycerol:Nad+ 2-Oxidoreductase (EC 1.1.1.6), encoded by cno:NT01CX_1239.
- H2O + NAD + D-Glyceraldehyde → NADH + 2 H+ + Glycerate in the cytosol. D-Glyceraldehyde:Nad+ Oxidoreductase (EC 1.2.1.3), encoded by vdn:NCTC11831_01493.
- ATP + Glycerol ⇌ ADP + H+ + Glycerol-3-phosphate in the cytosol. ATP:glycerol 3-phosphotransferase (EC 2.7.1.30), no gene assigned.
- 1,2-Diacyl-sn-glycerol + ATP ⇌ 1,2-diacyl-sn-glycerol 3-phosphate + ADP + H+ in the cytosol. ATP:1,2-diacylglycerol 3-phosphotransferase (EC 2.7.1.107), encoded by apr:Apre_0330 or vdn:NCTC11831_01838.
- Glcbeta1->3acyl2Gro + UDP-glucose ⇌ Diglucosyl-diacylglycerol + UDP in the cytosol. Diglucosyl diacylglycerol synthase (EC 2.4.1.-, 2.4.1.315), encoded by vdn:NCTC11831_00465.
- Phosphatidylglycerol + Diglucosyl-diacylglycerol ⇌ Glycerophosphoglycoglycerolipid + 1,2-Diacyl-sn-glycerol in the cytosol. Phosphatidylglycerol:Membrane-Derived-Oligosaccharide-D-Glucose Glycerophosphotransferase (EC 2.7.8.20), encoded by vdn:NCTC11831_00018 or sri:SELR_26530.
- UDP-glucose + 1,2-Diacyl-sn-glycerol ⇌ Glcbeta1->3acyl2Gro + UDP in the cytosol. UDPglucose:1,2-diacylglycerol 3-D-glucosyltransferase (EC 2.4.1.157, 2.4.1.336), encoded by vdn:NCTC11831_00465 or gva:HMPREF0424_1138.